One subsystem of 1089544.3 (emmamglass/ProbioticsAndWomensHealth), a genome-scale metabolic model of Amycolatopsis benzoatilytica AK 16/65: 80 reactions and 106 genes.
The model file names no subsystems; reactions are grouped by the subsystem or pathway that their identifiers have in BiGG, VMH, KEGG or MetaCyc, so a group may be only a fragment of its pathway.
Gene identifiers with a prefix, such as amyc:CU254_11495, appear to be sequence matches in KEGG and can belong to other species.

- L-Glutamine + H2CO3 + H2O + 2 ATP -> L-Glutamate + Carbamoylphosphate + 2 ADP + Phosphate + 2 H+ in the cytosol. CARBPSYN-RXN (EC 6.3.5.5), encoded by amyc:CU254_11495 or arq:BWQ92_20555 or haxi:HAALTHF_04080n or amyc:CU254_11490 or fsy:FsymDg_3316.
- L-Aspartate + Carbamoylphosphate -> Phosphate + H+ + N-Carbamoyl-L-aspartate in the cytosol. ASPCARBTRANS-RXN (EC 2.1.3.2), encoded by amyc:CU254_11475.
- N-Carbamoyl-L-aspartate + H+ <-> S-Dihydroorotate + H2O in the cytosol. Dihydroorotase (EC 3.5.2.3), encoded by amyc:CU254_11480 or nno:NONO_c45220.
- S-Dihydroorotate + Chinone <-> Orotate + Quinol in the cytosol. (S)-dihydroorotate:quinone oxidoreductase (EC 1.3.5.2), encoded by amyc:CU254_24735.
- Orotidylic acid + PPi + H+ <-> Orotate + PRPP in the cytosol. OPRT (EC 2.4.2.10), encoded by amyc:CU254_38265.
- Uracil + PRPP -> PPi + H+ + UMP in the cytosol. UMP diphosphorylase (EC 2.4.2.9), encoded by amyc:CU254_02995 or amyc:CU254_11470.
- ITP + Uridine <-> IDP + H+ + UMP in the cytosol. ITP:uridine 5'-phosphotransferase (EC 2.7.1.48), encoded by dfc:DFI_08610 or brx:BH708_06830 or dva:DAD186_15460.
- ITP + Cytidine <-> CMP + H+ + IDP in the cytosol. ITP:cytidine 5'-phosphotransferase (EC 2.7.1.48), encoded by dfc:DFI_08610 or brx:BH708_06830 or dva:DAD186_15460.
- Uridine + dUTP <-> H+ + UMP + dUDP in the cytosol. dUTP:uridine 5'-phosphotransferase (EC 2.7.1.48), encoded by dfc:DFI_08610 or brx:BH708_06830 or dva:DAD186_15460.
- dGTP + Uridine <-> dGDP + H+ + UMP in the cytosol. dGTP:uridine 5'-phosphotransferase (EC 2.7.1.48), encoded by dfc:DFI_08610 or brx:BH708_06830 or dva:DAD186_15460.
- GTP + Uridine <-> GDP + H+ + UMP in the cytosol. GTP:uridine 5'-phosphotransferase (EC 2.7.1.48), encoded by dfc:DFI_08610 or brx:BH708_06830 or dva:DAD186_15460.
- UTP + Uridine <-> UDP + H+ + UMP in the cytosol. UTP:uridine 5'-phosphotransferase (EC 2.7.1.48), encoded by dfc:DFI_08610 or brx:BH708_06830 or dva:DAD186_15460.
- Uridine + dCTP <-> H+ + UMP + dCDP in the cytosol. dCTP:uridine 5'-phosphotransferase (EC 2.7.1.48), encoded by dfc:DFI_08610 or brx:BH708_06830 or dva:DAD186_15460.
- Uridine + TTP <-> H+ + UMP + dTDP in the cytosol. dTTP:uridine 5'-phosphotransferase (EC 2.7.1.48), encoded by dfc:DFI_08610 or brx:BH708_06830 or dva:DAD186_15460.
- ATP + Uridine <-> ADP + H+ + UMP in the cytosol. ATP:uridine 5'-phosphotransferase (EC 2.7.1.48), encoded by dfc:DFI_08610 or brx:BH708_06830 or dva:DAD186_15460.
- dATP + Uridine <-> H+ + UMP + dADP in the cytosol. dATP:uridine 5'-phosphotransferase (EC 2.7.1.48), encoded by dfc:DFI_08610 or brx:BH708_06830 or dva:DAD186_15460.
- H2O + UMP -> Phosphate + Uridine in the cytosol. Rxnqt-4150 (EC 3.1.3.5), encoded by aja:AJAP_41355 or bll:BLJ_1449 or tco:Theco_1499 or pri:PRIO_0585 or bana:BARAN1_0251 or pib:BBD41_29180 or ssyi:EKG83_31625 or plat:C6W10_06545 or amyc:CU254_38510.
- Cytidine + H2O + H+ <-> Uridine + NH3 in the cytosol. Cytidine Deaminase (EC 3.5.4.5), encoded by amyc:CU254_02835.
- ATP + H+ + UMP <-> ADP + UDP in the cytosol. Ump Kinase (EC 2.7.4.14, 2.7.4.22, 2.7.4.4), encoded by amyc:CU254_22275 or amyc:CU254_08055.
- dATP + Cytidine <-> dADP + CMP + H+ in the cytosol. dATP:cytidine 5'-phosphotransferase (EC 2.7.1.48), encoded by dfc:DFI_08610 or brx:BH708_06830 or dva:DAD186_15460.
- dTMP + ATP + H+ <-> dTDP + ADP in the cytosol. Thymidylate Kinase (EC 2.7.4.12, 2.7.4.13, 2.7.4.9), encoded by ace:Acel_1971 or mau:Micau_0453 or fre:Franean1_0308 or amyc:CU254_32535 or amyc:CU254_36500 or fal:FRAAL6580 or pvs:A1sIA79_00115 or fsy:FsymDg_4341.
- TTP + Cytidine <-> CMP + H+ + dTDP in the cytosol. dTTP:cytidine 5'-phosphotransferase (EC 2.7.1.48), encoded by dfc:DFI_08610 or brx:BH708_06830 or dva:DAD186_15460.
- ATP + dTDP <-> ADP + TTP in the cytosol. Dtdp Phosphotransferase (EC 2.7.4.6), encoded by amyc:CU254_26920.
- dCTP + Cytidine <-> CMP + dCDP + H+ in the cytosol. dCTP:cytidine 5'-phosphotransferase (EC 2.7.1.48), encoded by dfc:DFI_08610 or brx:BH708_06830 or dva:DAD186_15460.
- CDP + trdrd <-> H2O + dCDP + trdox in the cytosol. 2'-Deoxycytidine diphosphate:oxidized-thioredoxin 2'-oxidoreductase (EC 1.17.4.1), encoded by mkr:MKOR_38700 or amyc:CU254_12000 or amyc:CU254_11995 or thas:C6Y53_03775 or amyy:YIM_18325 or amyc:CU254_09770 or rop:ROP_pROB01-04060 or amyc:CU254_35195.
- ATP + H+ + dCMP <-> ADP + dCDP in the cytosol. Cytidylate Kinase (EC 2.7.4.14, 2.7.4.25), encoded by amyc:CU254_22275.
- ATP + dCDP <-> ADP + dCTP in the cytosol. Dcdp Phosphotransferase (EC 2.7.4.6), encoded by amyc:CU254_26920.
- H2O + H+ + dCTP <-> NH3 + dUTP in the cytosol. Dctp Deaminase (EC 3.5.4.13), encoded by sdv:BN159_2341 or sdv:BN159_2342 or amyc:CU254_38435.
- dUTP + H2O -> PPi + 2 H+ + dUMP in the cytosol. Dutp Pyrophosphatase (EC 3.6.1.19, 3.6.1.23), encoded by amyc:CU254_30985 or cst:CLOST_0588 or amyc:CU254_33705.
- dUMP + ATP + H+ <-> dUDP + ADP in the cytosol. ATP:dUMP phosphotransferase (EC 2.7.4.4, 2.7.4.9), encoded by ace:Acel_1971 or mau:Micau_0453 or fre:Franean1_0308 or amyc:CU254_32535 or amyc:CU254_36500 or fal:FRAAL6580 or pvs:A1sIA79_00115 or fsy:FsymDg_4341.
- dUTP + Cytidine <-> CMP + H+ + dUDP in the cytosol. dUTP:cytidine 5'-phosphotransferase (EC 2.7.1.48), encoded by dfc:DFI_08610 or brx:BH708_06830 or dva:DAD186_15460.
- UDP + trdrd <-> H2O + dUDP + trdox in the cytosol. 2'-Deoxyuridine 5'-diphosphate:oxidized-thioredoxin (EC 1.17.4.1), encoded by mkr:MKOR_38700 or amyc:CU254_12000 or amyc:CU254_11995 or thas:C6Y53_03775 or amyy:YIM_18325 or amyc:CU254_09770 or rop:ROP_pROB01-04060 or amyc:CU254_35195.
- ATP + dUDP <-> ADP + dUTP in the cytosol. Dudp Phosphotransferase (EC 2.7.4.6), encoded by amyc:CU254_26920.
- trdox + NADPH + H+ <-> trdrd + NADP in the cytosol. Thioredoxin Reductase (Nadph) (EC 1.6.4.5, 1.8.1.9), encoded by kal:KALB_5335 or mabb:MASS_3121 or rin:ACS15_2262 or amyc:CU254_05930 or xyk:GT347_24845 or mshg:MSG_02142 or mcx:BN42_21394 or mjl:Mjls_5689 or fll:EI427_00450 or amyc:CU254_39210 or nad:NCTC11293_04798 or txi:TH3_19025 or god:GKZ92_03440 or lbo:LBWT_25140 or tsm:ASU32_13775 or mhad:B586_16720.
- H2O + dUMP -> Phosphate + Deoxyuridine in the cytosol. 5'-Nucleotidase (Dump) (EC 3.1.3.5), encoded by aja:AJAP_41355 or bll:BLJ_1449 or tco:Theco_1499 or pri:PRIO_0585 or bana:BARAN1_0251 or pib:BBD41_29180 or ssyi:EKG83_31625 or plat:C6W10_06545 or slo:Shew_1913 or amyc:CU254_38510.
- Deoxycytidine + H2O + H+ <-> Deoxyuridine + NH3 in the cytosol. Deoxycytidine aminohydrolase (EC 3.5.4.14, 3.5.4.5), encoded by amyc:CU254_02835.
- Phosphate + Deoxyuridine <-> Uracil + deoxyribose-1-phosphate in the cytosol. deoxyuridine:orthophosphate 2-deoxy-D-ribosyltransferase (EC 2.4.2.1, 2.4.2.23, 2.4.2.3), encoded by amyc:CU254_02840 or amyc:CU254_03095.
- Hydrouracil + NAD <-> Uracil + NADH + H+ in the cytosol. 5,6-Dihydrouracil:NAD+ oxidoreductase (EC 1.3.1.1), encoded by hea:HL652_16000 or bdf:WI26_30135.
- O2 + Uracil + FMNH2 -> (2Z)-3-(carbamoylamino)prop-2-eneperoxoic acid + FMN in the cytosol. Uracil,Fmnh2:Oxygen Oxidoreductase (Uracil Hydroxylating, Ring-Opening) (EC 1.14.99.46), encoded by sald:FVA74_02570 or slq:M495_08455 or ros:CTJ15_11265 or xyk:GT347_11520 or sphi:TS85_05045 or apra:G3A50_08470 or put:PT7_2685.
- (2Z)-3-(carbamoylamino)prop-2-eneperoxoic acid + H2O <-> (2Z)-3-aminoprop-2-eneperoxoic acid + H+ + Carbamate in the cytosol. (Z)-3-ureidoacrylate-peracid amidohydrolase (EC 3.5.1.-, 3.5.1.110), encoded by pand:DRB87_07530 or rob:CK5_32920 or pbd:PBOR_30875 or hdh:G5B40_05715.
- Uracil + ribose-5-phosphate <-> H2O + Pseudouridine 5'-phosphate in the cytosol. 5-ribosyluracil 5-phosphate synthetase (EC 3.2.-.-, 4.2.1.70), encoded by amyc:CU254_10715.
- Pseudouridine + ATP <-> Pseudouridine 5'-phosphate + ADP + H+ in the cytosol. ATP:pseudouridine 5'-phosphotransferase (EC 2.7.1.83), encoded by pbf:CFX0092_A2660.
- Phosphate + Thymidine <-> deoxyribose-1-phosphate + Thymine in the cytosol. Thymidine:Phosphate Deoxy-Alpha-D-Ribosyltransferase (EC 2.4.2.2, 2.4.2.4), encoded by amyc:CU254_02840.
- Dihydrothymine + NAD <-> Thymine + NADH + H+ in the cytosol. 5,6-Dihydrothymine:NAD+ oxidoreductase (EC 1.3.1.1), encoded by hea:HL652_16000 or bdf:WI26_30135.
- 5-Methylcytosine + H2O + H+ <-> Thymine + NH3 in the cytosol. 5-Methylcytosine aminohydrolase (EC 3.5.4.1), encoded by sfa:Sfla_2548 or amyc:CU254_12065 or amyc:CU254_29740.
- ATP + Deoxyuridine <-> ADP + H+ + dUMP in the cytosol. ATP:deoxyuridine 5'-phosphotransferase (EC 2.7.1.21), encoded by amyc:CU254_19005.
- 5-10-Methylenetetrahydrofolate + dUMP + FADH2 <-> FAD + Tetrahydrofolate + dTMP in the cytosol. 5,10-Methylenetetrahydrofolate,Nadph:Dump C-Methyltransferase (EC 2.1.1.148), encoded by amyc:CU254_24845.
- H2O + dTMP -> Thymidine + Phosphate in the cytosol. 5'-nucleotidase (dTMP) (EC 3.1.3.35, 3.1.3.5), encoded by aja:AJAP_41355 or bll:BLJ_1449 or tco:Theco_1499 or pri:PRIO_0585 or bana:BARAN1_0251 or pib:BBD41_29180 or ssyi:EKG83_31625 or plat:C6W10_06545 or slo:Shew_1913 or amyc:CU254_38510.
- Thymidine + ATP <-> dTMP + ADP + H+ in the cytosol. ATP:thymidine 5'-phosphotransferase (EC 2.7.1.21), encoded by amyc:CU254_19005.
- 5-10-Methylenetetrahydrofolate + dUMP -> dTMP + Dihydrofolate in the cytosol. 5,10-Methylenetetrahydrofolate:dUMP C-methyltransferase (EC 2.1.1.45), encoded by amyc:CU254_31570.
- dCTP + H2O -> PPi + 2 H+ + dCMP in the cytosol. dCTP nucleotidohydrolase (EC 3.6.1.12, 3.6.1.65, 3.6.1.9), encoded by cvc:BKX93_11315.
- dCMP + H2O -> Phosphate + Deoxycytidine in the cytosol. 5'-Nucleotidase (Dcmp) (EC 3.1.3.-, 3.1.3.5), encoded by aja:AJAP_41355 or bll:BLJ_1449 or tco:Theco_1499 or pri:PRIO_0585 or bana:BARAN1_0251 or pib:BBD41_29180 or ssyi:EKG83_31625 or plat:C6W10_06545 or slo:Shew_1913 or amyc:CU254_38510.
- H2O + dCDP -> Phosphate + 2 H+ + dCMP in the cytosol. dCDP nucleotidohydrolase (EC 3.6.1.12, 3.6.1.6), encoded by cvc:BKX93_11315.
- dGTP + Cytidine <-> CMP + H+ + dGDP in the cytosol. dGTP:cytidine 5'-phosphotransferase (EC 2.7.1.48), encoded by dfc:DFI_08610 or brx:BH708_06830 or dva:DAD186_15460.
- UppppU + H2O -> UTP + UMP + H+ in the cytosol. P1,P4-Bis(5'-Uridyl)-Tetraphosphate Uridylohydrolase (EC 3.6.1.17), encoded by rch:RUM_04020.
- UTP + Cytidine <-> UDP + CMP + H+ in the cytosol. UTP:cytidine 5'-phosphotransferase (EC 2.7.1.48), encoded by dfc:DFI_08610 or brx:BH708_06830 or dva:DAD186_15460.
- ATP + UDP <-> ADP + UTP in the cytosol. ATP:UDP phosphotransferase (EC 2.7.4.6), encoded by amyc:CU254_26920.
- H2O + ATP + L-Glutamine + UTP -> ADP + Phosphate + L-Glutamate + CTP + 2 H+ in the cytosol. CTP synthase (EC 6.3.4.2), encoded by hhm:BN341_18130 or amyc:CU254_22335.
- ATP + CDP <-> ADP + CTP in the cytosol. ATP:CDP phosphotransferase (EC 2.7.4.6), encoded by amyc:CU254_26920.
- H2O + CTP + H+ <-> NH3 + UTP in the cytosol. CTP aminohydrolase (EC 3.5.4.13), encoded by sdv:BN159_2341 or sdv:BN159_2342 or amyc:CU254_38435.
- ATP + NH3 + UTP -> ADP + Phosphate + CTP + 2 H+ in the cytosol. Utp:Ammonia Ligase (Adp-Forming) (EC 6.3.4.2), encoded by hhm:BN341_18130 or amyc:CU254_22335.
- (2Z)-3-(carbamoylamino)prop-2-enoate + H2O -> (2Z)-3-aminoprop-2-enoate + H+ + Carbamate in the cytosol. Ureidoacrylate Amidohydrolase (EC 3.5.1.110), encoded by pand:DRB87_07530 or rob:CK5_32920 or pbd:PBOR_30875 or hdh:G5B40_05715.
- H2O + CMP -> Phosphate + Cytidine in the cytosol. Cytidine-5'-Monophosphate Phosphohydrolase (EC 3.1.3.5, 3.1.3.91), encoded by aja:AJAP_41355 or bll:BLJ_1449 or tco:Theco_1499 or pri:PRIO_0585 or bana:BARAN1_0251 or pib:BBD41_29180 or ssyi:EKG83_31625 or plat:C6W10_06545 or amyc:CU254_38510.
- ATP + Cytidine <-> ADP + CMP + H+ in the cytosol. ATP:cytidine 5'-phosphotransferase (EC 2.7.1.-, 2.7.1.213, 2.7.1.48), encoded by dfc:DFI_08610 or brx:BH708_06830 or dva:DAD186_15460.
- GTP + Cytidine <-> GDP + CMP + H+ in the cytosol. GTP:cytidine 5'-phosphotransferase (EC 2.7.1.-, 2.7.1.48), encoded by dfc:DFI_08610 or brx:BH708_06830 or dva:DAD186_15460.
- H2O + Cytidine <-> Cytosine + beta-D-Ribofuranose in the cytosol. Cytidine ribohydrolase (EC 3.2.2.-, 3.2.2.8), encoded by amq:AMETH_4651.
- Cytosine + H2O + H+ -> NH3 + Uracil in the cytosol. Cytosine aminohydrolase (EC 3.5.4.1), encoded by sfa:Sfla_2548 or amyc:CU254_12065 or amyc:CU254_29740.
- H2O + CMP <-> Cytosine + alpha-D-Ribose 5-phosphate in the cytosol. Cytidine-5'-Monophosphate Phosphoribohydrolase (EC 3.2.2.10), encoded by com:CMT41_12040.
- Hydracrylic acid + NADP <-> NADPH + H+ + 3-Oxopropanoate in the cytosol. 3-Hydroxypropionate:Nadp+ Oxidoreductase (EC 1.1.1.-, 1.1.1.298), encoded by cig:E7741_02650 or amyc:CU254_21670 or gau:GAU_0911 or amyc:CU254_27975.
- ATP + CMP + H+ <-> ADP + CDP in the cytosol. Cytidylate Kinase (EC 2.7.4.14, 2.7.4.25), encoded by amyc:CU254_22275.
- 2',3'-Cyclic UMP + H2O <-> 3'-UMP + H+ in the cytosol. 2',3'-Cyclic UMP 3'-nucleotidohydrolase (EC 3.1.4.16), encoded by pri:PRIO_0585.
- H2O + 3'-UMP -> Phosphate + Uridine in the cytosol. 3'-nucleotidase (3'-UMP) (EC 3.1.3.6), encoded by pri:PRIO_0585.
- 2',3'-Cyclic CMP + H2O <-> 3'-CMP + H+ in the cytosol. 2',3'-Cyclic CMP 3'-nucleotidohydrolase (EC 3.1.4.16), encoded by pri:PRIO_0585.
- H2O + 3'-CMP -> Phosphate + Cytidine in the cytosol. 3'-nucleotidase (3'-cMP) (EC 3.1.3.6), encoded by pri:PRIO_0585.
- 2'-Deoxy-5-hydroxymethylcytidine-5'-diphosphate + ATP <-> 2'-Deoxy-5-hydroxymethylcytidine-5'-triphosphate + ADP in the cytosol. Atp:2'-Deoxy-5-Hydroxymethylcytidine-5'-Diphosphate Phosphotransferase (EC 2.7.4.6), encoded by amyc:CU254_26920.
- H2O + Hydrouracil <-> H+ + 3-Ureidopropanoate in the cytosol. Dihydropyrimidinase (EC 3.5.2.2), encoded by amyc:CU254_26575 or satk:SA2016_3968.
- 3-Ureidopropanoate + H2O + 2 H+ -> CO2 + NH3 + beta-Alanine in the cytosol. Beta-ureidopropionase (EC 3.5.1.6), encoded by amyc:CU254_26570 or amyc:CU254_04930 or pbj:VN24_09585.
- H2O + Dihydrothymine <-> 3-Ureidoisobutyrate + H+ in the cytosol. 5,6-Dihydrothymine amidohydrolase (EC 3.5.2.2), encoded by amyc:CU254_26575 or satk:SA2016_3968.
- 3-Ureidoisobutyrate + H2O + 2 H+ -> L-3-Amino-isobutyrate + CO2 + NH3 in the cytosol. 3-Ureidoisobutyrate amidohydrolase (EC 3.5.1.6), encoded by amyc:CU254_26570 or amyc:CU254_04930 or pbj:VN24_09585.
- H+ + Orotidylic acid -> CO2 + UMP in the cytosol. ODCase (EC 4.1.1.23), encoded by amyc:CU254_11500.

Genes: amyc:CU254_11495, arq:BWQ92_20555, haxi:HAALTHF_04080n, amyc:CU254_11490, fsy:FsymDg_3316, ace:Acel_1971, mau:Micau_0453, fre:Franean1_0308, amyc:CU254_32535, amyc:CU254_36500, fal:FRAAL6580, pvs:A1sIA79_00115, fsy:FsymDg_4341, amyc:CU254_30985, cst:CLOST_0588, amyc:CU254_33705, rch:RUM_04020, amyc:CU254_02835, hea:HL652_16000, bdf:WI26_30135, amyc:CU254_02995, amyc:CU254_11470, kal:KALB_5335, mabb:MASS_3121, rin:ACS15_2262, amyc:CU254_05930, xyk:GT347_24845, mshg:MSG_02142, mcx:BN42_21394, mjl:Mjls_5689, fll:EI427_00450, amyc:CU254_39210, nad:NCTC11293_04798, txi:TH3_19025, god:GKZ92_03440, lbo:LBWT_25140, tsm:ASU32_13775, mhad:B586_16720, dfc:DFI_08610, brx:BH708_06830, dva:DAD186_15460, sfa:Sfla_2548, amyc:CU254_12065, amyc:CU254_29740, pand:DRB87_07530, rob:CK5_32920, pbd:PBOR_30875, hdh:G5B40_05715, aja:AJAP_41355, bll:BLJ_1449, tco:Theco_1499, pri:PRIO_0585, bana:BARAN1_0251, pib:BBD41_29180, ssyi:EKG83_31625, plat:C6W10_06545, slo:Shew_1913, amyc:CU254_38510, mkr:MKOR_38700, amyc:CU254_12000, amyc:CU254_11995, thas:C6Y53_03775, amyy:YIM_18325, amyc:CU254_09770, rop:ROP_pROB01-04060, amyc:CU254_35195, amyc:CU254_38265, amyc:CU254_24845, amyc:CU254_26570, amyc:CU254_04930, pbj:VN24_09585, amyc:CU254_11480, nno:NONO_c45220, cig:E7741_02650, amyc:CU254_21670, gau:GAU_0911, amyc:CU254_27975, amyc:CU254_22275, amyc:CU254_08055, sald:FVA74_02570, slq:M495_08455, ros:CTJ15_11265, xyk:GT347_11520, sphi:TS85_05045, apra:G3A50_08470, put:PT7_2685, amq:AMETH_4651, amyc:CU254_26920, com:CMT41_12040, amyc:CU254_02840, amyc:CU254_03095, amyc:CU254_26575, satk:SA2016_3968, amyc:CU254_11500, amyc:CU254_11475, hhm:BN341_18130, amyc:CU254_22335, pbf:CFX0092_A2660, sdv:BN159_2341, sdv:BN159_2342, amyc:CU254_38435, amyc:CU254_31570, amyc:CU254_24735, cvc:BKX93_11315, amyc:CU254_19005, amyc:CU254_10715

Subsystem: Pyrimidine metabolism